1648923.37 (emmamglass/ProbioticsAndWomensHealth): Chloroalkane and chloroalkene degradation
Organism: Bacillus paralicheniformis
10 reactions and 12 genes.
The model file names no subsystems; reactions are grouped by the subsystem or pathway that their identifiers have in BiGG, VMH, KEGG or MetaCyc, so a group may be only a fragment of its pathway.
The model names genes by KEGG entries, such as blh:BaLi_c23350. These are probably homologs, not this organism's own genes.

1. Chloroacetaldehyde:NAD+ oxidoreductase (rxn03598_c), EC 1.2.1.-, 1.2.1.3
   2-Chloroethanal + H2O + NAD ⇌ Chloroacetic acid + NADH + 2 H+  (cytosol)
   Genes: blh:BaLi_c23350 or blh:BaLi_c40250

2. rxn03790 (rxn03790_c), EC 1.97.1.8
   PCE + H+ ⇌ TCE + Cl-  (cytosol)
   Genes: shal:SHALO_1495

3. rxn03792 (rxn03792_c), EC 1.97.1.8
   H+ + TCE ⇌ cis-1,2-Dichloroethene + Cl-  (cytosol)
   Genes: shal:SHALO_1495

4. rxn03791 (rxn03791_c), EC 1.97.1.8
   H+ + TCE ⇌ trans-1,2-Dichloroethene + Cl-  (cytosol)
   Genes: shal:SHALO_1495

5. cis-1,3-Dichloropropene chlorohydrolase (rxn03669_c), EC 3.8.1.5
   cis-1,3-Dichloropropene + H2O ⇌ H+ + Cl- + cis-3-Chloro-2-propene-1-ol  (cytosol)
   Genes: dia:Dtpsy_1592

6. 1,2-Dichloroethane halidohydrolase (rxn03596_c), EC 3.8.1.5
   Dutch liquid + H2O ⇌ 2-Chloroethanol + H+ + Cl-  (cytosol)
   Genes: dia:Dtpsy_1592

7. trans-1,3-Dichloropropene chlorohydrolase (rxn03668_c), EC 3.8.1.5
   trans-1,3-Dichloropropene + H2O ⇌ trans-3-Chloro-2-propene-1-ol + H+ + Cl-  (cytosol)
   Genes: dia:Dtpsy_1592

8. cis-3-Chloro-2-propene-1-ol:NAD+ oxidoreductase (rxn14089_c), EC 1.1.1.1
   cis-3-Chloro-2-propene-1-ol + NAD ⇌ NADH + H+ + cis-3-Chloroallyl aldehyde  (cytosol)
   Genes: aft:BBF96_12560 or chd:Calhy_0244 or aae:aq_1240 or blh:BaLi_c42840 or blh:BaLi_c38430 or efq:DR75_2149

9. rxn06890 (rxn06890_c), EC 1.2.1.3
   cis-3-Chloroallyl aldehyde + H2O → cis-3-Chloroacrylic acid + 3 H+  (cytosol)
   Genes: blh:BaLi_c23350 or blh:BaLi_c40250

10. Reduced Ferredoxin:Acetylene Oxidoreductase (Atp-Hydrolysing) (rxn06926_c), EC 1.18.6.1
   Ethyne + H2O + ATP + H+ + Reducedferredoxin ⇌ Ethylene + ADP + Phosphate + Oxidizedferredoxin  (cytosol)
   Genes: mvn:Mevan_1152 or ipo:Ilyop_1410

Genes: blh:BaLi_c23350, blh:BaLi_c40250, aft:BBF96_12560, chd:Calhy_0244, aae:aq_1240, blh:BaLi_c42840, blh:BaLi_c38430, efq:DR75_2149, shal:SHALO_1495, dia:Dtpsy_1592, mvn:Mevan_1152, ipo:Ilyop_1410